Path2Models BMID000000140408: Cyanoamino acid metabolism
Organism: Salmonella enterica subsp. enterica serovar Paratyphi B
5 reactions and 9 genes.
The model assigns no subsystems; reactions are grouped by the KEGG pathway of their KEGG reaction, so a group may be only a fragment of its pathway. Arrows are two-way because the pipeline did not curate directions.

1. 5,10-Methylenetetrahydrofolate:glycine hydroxymethyltransferase, EC 2.1.2.1
   N-{4-[(6aR)-3-amino-1-oxo-1,2,5,6,6a,7-hexahydroimidazo[1,5-f]pteridin-8(9H)-yl]benzoyl}-L-glutamate + aminoacetic acid + H2O <-> N-[4-({[(6S)-2-amino-4-oxo-3,4,5,6,7,8-hexahydropteridin-6-yl]methyl}amino)benzoyl]-L-glutamate + L-serine  (intracellular)
   Genes: spq:SPAB_00375
   Evidence: PMID 9847135
   KEGG R00945

2. gamma-Glutamyl-beta-aminopropiononitrile amidohydrolase, EC 2.3.2.2
   3-aminopropanenitrile + L-glutamate <-> N-(2-cyanoethyl)-L-glutamine + H2O  (intracellular)
   Genes: spq:SPAB_04412
   Evidence: PMID 9847135
   KEGG R03971

3. L-aspartate:ammonia ligase (AMP-forming), EC 6.3.5.4
   ATP(3-) + L-aspartate + NH4(+) <-> 5'-O-phosphonatoadenosine + diphosphate + L-asparagine + 2 protium(1+)  (intracellular)
   Genes: spq:SPAB_04821 or spq:SPAB_02049 or spq:SPAB_02863 or spq:SPAB_03871 or spq:SPAB_04467
   Evidence: PMID 9847135
   KEGG R00483

4. L-Asparagine amidohydrolase, EC 3.5.1.38
   L-asparagine + H2O <-> L-aspartate + NH4(+)  (intracellular)
   Genes: spq:SPAB_02049 or spq:SPAB_03871 or spq:SPAB_04467 or spq:SPAB_02863 or spq:SPAB_04821 or GCXI-2825 or GCXI-4039
   Evidence: PMID 9847135
   KEGG R00485

5. (5-Glutamyl)-peptide:amino-acid 5-glutamyltransferase, EC 2.3.2.2
   3-cyano-L-alanine + L-glutamate + protium(1+) <-> gamma-Glutamyl-beta-cyanoalanine + H2O  (intracellular)
   Genes: spq:SPAB_04412
   Evidence: PMID 9847135
   KEGG R03970